One subsystem of AAA278I18Balanced (celawson87/reverseEcology), a genome-scale metabolic model of an organism or community that the file does not name: 3 reactions and 1 gene.

- D-glucose-6-phosphate ⇌ D-fructose-6-phosphate in the cytoplasm. D-Glucose-6-phosphate ketol-isomerase (EC 5.3.1.9), encoded by kb|g.236175.CDS.807.
- beta-D-Glucose 6-phosphate ⇌ D-fructose-6-phosphate in the cytoplasm. beta-D-Glucose 6-phosphate ketol-isomerase (EC 5.3.1.9), encoded by kb|g.236175.CDS.807.
- D-glucose-6-phosphate ⇌ beta-D-Glucose 6-phosphate in the cytoplasm. alpha-D-Glucose 6-phosphate ketol-isomerase (EC 5.1.3.15, 5.3.1.9), encoded by kb|g.236175.CDS.807.

Subsystem: Glycolysis and Gluconeogenesis, including Archaeal enzymes|Formaldehyde assimilation: Ribulose monophosphate pathway|Glycolysis and Gluconeogenesis|Sucrose Metabolism